# Monobactam biosynthesis - Maribacter sp. MJ134
KEGG pathway mare00261
Organism: Maribacter sp. MJ134 (Prokaryotes > Bacteria > Bacteroidota > Maribacter)
Genes are placed on KEGG's reference pathway by orthology. The organism may not use every step.
Only part of this genome's gene assignments is listed here.
Class: Metabolism > Biosynthesis of other secondary metabolites

Monobactams are beta-lactam antibiotics containing a monocyclic beta-lactam nucleus, which is structurally different from penicillin and cephalosporin core structures with another fused ring. This diagram shows biosynthesis of nocardicin A, a naturally occurring monobactam, via the pentapeptide formed by condensation of L-4-hydroxyphenylglycine (L-pHPG), L-arginine and L-serine. Other naturally occurring monobactams are also shown but the biosynthetic pathway is not yet fully characterized. Sulfazecin and other 3-aminomonobactamic acid derivatives are derived from serine or threonine, and tabtoxinine-beta-lactam is a phytotoxin. Aztreonam, a synthetic monobactam originally isolated as SQ 26,180 from Chromobacterium violaceum, is the first clinically used monobactam.

Reactions:
  L-Aspartate => 4-Phospho-L-aspartate. ATP + L-Aspartate <=> ADP + 4-Phospho-L-aspartate (R00480, EC 2.7.2.4). Catalysed by aspartate kinase: EJ994_11435; bifunctional aspartokinase / homoserine dehydrogenase 1: EJ994_00500, EJ994_02485.
  Sulfate => Adenylyl sulfate. ATP + Sulfate <=> Diphosphate + Adenylyl sulfate (R00529, EC 2.7.7.4). Catalysed by sulfate adenylyltransferase subunit 1: EJ994_00545; sulfate adenylyltransferase subunit 2: cysD (EJ994_00540).
  Pyruvate + L-Aspartate 4-semialdehyde => (2S,4S)-4-Hydroxy-2,3,4,5-tetrahydrodipicolinate. L-Aspartate 4-semialdehyde + Pyruvate <=> (2S,4S)-4-Hydroxy-2,3,4,5-tetrahydrodipicolinate + H2O (R10147, EC 4.3.3.7). Catalysed by 4-hydroxy-tetrahydrodipicolinate synthase: EJ994_03865.
  (2S,4S)-4-Hydroxy-2,3,4,5-tetrahydrodipicolinate => 2,3,4,5-Tetrahydrodipicolinate. 2,3,4,5-Tetrahydrodipicolinate + NAD+ + H2O <=> (2S,4S)-4-Hydroxy-2,3,4,5-tetrahydrodipicolinate + NADH + H+ (R04198, EC 1.17.1.8). Catalysed by 4-hydroxy-tetrahydrodipicolinate reductase: dapB (EJ994_06865).
  (2S,4S)-4-Hydroxy-2,3,4,5-tetrahydrodipicolinate => 2,3,4,5-Tetrahydrodipicolinate. 2,3,4,5-Tetrahydrodipicolinate + NADP+ + H2O <=> (2S,4S)-4-Hydroxy-2,3,4,5-tetrahydrodipicolinate + NADPH + H+ (R04199, EC 1.17.1.8). Catalysed by 4-hydroxy-tetrahydrodipicolinate reductase: dapB.

Other genes on the map:
  EJ994_13765: aspartate-semialdehyde dehydrogenase [K00133; EC 1.2.1.11]
